filtered-Reactions.tbl (DriesClose/Validation-PaRMMoSaHN): menaquinol-9 biosynthesis
Organism: an organism or community that the file does not name
3 reactions and 1 gene.

- S-Adenosyl-L-methionine + Demethylphylloquinone => H+ + S-Adenosyl-homocysteine + Vitamin K1 in the cytosol. rxn04674 (EC 2.1.1.163), encoded by HFBJIN_15395.
- S-Adenosyl-L-methionine + 2-Demethylmenaquinol 8 => H+ + S-Adenosyl-homocysteine + Menaquinol 8 in the cytosol. S-adenosylmethione:2-demthylmenaquinole methyltransferase (menaquinone 8) (EC 2.1.1.163), encoded by HFBJIN_15395.
- S-Adenosyl-L-methionine + 2-[(2E,6E,10E,14E,18E)-3,7,11,15,19,23-hexamethyltetracosa-2,6,10,14,18,22-hexaen-1-yl]naphthalene-1,4-diol => H+ + S-Adenosyl-homocysteine + Menaquinol6 in the cytosol. RXN-9220 (EC 2.1.1.163), encoded by HFBJIN_15395.